Glutathione metabolism in Streptococcus danieliae
Subsystem of Streptococcus_danieliae_DSM22233.comb (thh32/MiMiC2), a genome-scale metabolic model of Streptococcus danieliae. It holds 3 reactions.
The model file names no subsystems; reactions are grouped by the subsystem or pathway that their identifiers have in BiGG, VMH, KEGG or MetaCyc, so a group may be only a fragment of its pathway.

- H2O + Cys-Gly → Glycine + L-Cysteine in the cytosol. L-cysteinylglycine dipeptidase (EC 3.4.11.1, 3.4.11.2, 3.4.11.23), no gene assigned.
- ATP + Glycine + gamma-Glutamylcysteine → H+ + ADP + Phosphate + GSH in the cytosol. gamma-L-Glutamyl-L-cysteine:glycine ligase (ADP-forming) (EC 6.3.2.3), no gene assigned.
- ATP + L-Glutamate + L-Cysteine → H+ + ADP + Phosphate + gamma-Glutamylcysteine in the cytosol. L-Glutamate:L-cysteine gamma-ligase (ADP-forming) (EC 6.3.2.2), no gene assigned.